Pathway: Degradation of aromatic compounds - Wolbachia endosymbiont of Oryzaephilus surinamensis
KEGG pathway ssiv01220
Organism: Wolbachia endosymbiont of Oryzaephilus surinamensis (Prokaryotes > Bacteria > Alphaproteobacteria > Wolbachia)
Derived from the reference map by orthology, which does not show that the pathway is active here.
Class: Pathway map

Microorganisms are known to be capable of degrading diverse chemical substances including man-made chemicals in the environment that are mostly aromatic compounds. This diagram illustrates combination patterns of reaction modules for biodegradation of aromatic compounds, consisting of three main types of ring dihydroxylation modules, followed by meta- or ortho-cleavage modules, together with an optional preprocessing module for converting methyl group to carboxyl group on the aromatic ring.

Reactions:
* Phenol => 4-Hydroxybenzoate. 4-Hydroxybenzoate <=> Phenol + CO2 (R01238, EC 4.1.1.61). Catalysed by flavin prenyltransferase: MJ631_07495.
